Lysine metabolism in an organism or community that the file does not name
Subsystem of SRR9220358.asm1 (Gibbons-Lab/2021_microbiome_course_data), a genome-scale metabolic model of an organism or community that the file does not name. It holds 15 reactions and 14 genes.
The model file names no subsystems; reactions are grouped by the subsystem or pathway that their identifiers have in BiGG, VMH, KEGG or MetaCyc, so a group may be only a fragment of its pathway.

- L 2 Aminoadipate 6 semialdehyde + H2O + NAD+ -> L 2 Aminoadipate + 2 H+ + NADH in the cytosol. L-aminoadipate-semialdehyde dehydrogenase (NADH) (EC 1.2.1.31), encoded by k141_79_247.
- 2 Oxoadipate + L-Glutamate <-> L 2 Aminoadipate + 2-Oxoglutarate in the cytosol. 2 aminoadipate transaminase (EC 2.6.1.39), encoded by k141_53_56.
- 5-Aminopentanoate + 2-Oxoglutarate <-> L-Glutamate + 5-Oxopentanoate in the cytosol. 5-aminopentanoate:2-oxoglutarate aminotransferase (EC 2.6.1.48), encoded by k141_68_312.
- H2O + NAD+ + 5-Oxopentanoate <-> Glutarate + 2 H+ + NADH in the cytosol. Glutarate-semialdehyde:NAD+ oxidoreductase (EC 1.2.1.20), encoded by k141_68_313 or k141_79_22.
- ATP + CoA + Glutarate -> ADP + Glutaryl-CoA mitochondria + Phosphate in the cytosol. Glutaryl-CoA synthetase (EC 6.2.1.6), encoded by k141_36_197.
- S-Glutaryldihydrolipoamide + CoA <-> Dihydrolipoamide + Glutaryl-CoA mitochondria in the cytosol. Glutaryl CoAdihydrolipoamide S succinyltransferase (EC 2.3.1.61), encoded by k141_36_194 or k141_36_195.
- FAD + Glutaryl-CoA mitochondria + H+ -> Crotonoyl-CoA + CO2 + FADH2 in the cytosol. Glutaryl-CoA dehydrogenase (citosol) (EC 1.3.8.6, 1.3.99.7), encoded by k141_69_284.
- 2-Oxoglutarate + Glutarate + O2 -> (S)-2-Hydroxyglutarate + CO2 + Succinate in the cytosol. Glutarate hydroxylase, encoded by k141_68_315.
- 1,5-Diaminopentane + 2-Oxoglutarate -> L-Glutamate + H2O + H+ + Piperideine in the cytosol. Cadaverine aminotranferase, no gene assigned.
- 2 H2O + NAD+ + Piperideine -> 5-Aminopentanoate + H+ + NADH in the cytosol. Piperideine dehydrogenase (EC 1.5.1), encoded by k141_94_127.
- 2-Oxoglutarate + D-Lysine <-> 6-Amino-2-oxohexanoate + D-Glutamate in the cytosol. D Lysine2 oxoglutarate aminotransferase, encoded by k141_70_91.
- D-Lysine + Pyruvate <-> 6-Amino-2-oxohexanoate + D-Alanine in the cytosol. D Lysinepyruvate aminotransferase, encoded by k141_70_91.
- L-Lysine <-> D-Lysine in the cytosol. Lysine racemase (EC 5.1.1.5, 5.1.1.9), encoded by k141_70_94.
- FAD + H2O + D-Lysine -> 6-Amino-2-oxohexanoate + FADH2 + Ammonium in the cytosol. D Amino acid dehydrogenase, encoded by k141_76_345.
- 2 Oxoadipate + H+ + Lipoamide -> S-Glutaryldihydrolipoamide + CO2 in the cytosol. 2 Oxoadipatelipoamde 2 oxidoreductase decarboxylating and acceptor succinylating (EC 1.2.4.2), encoded by k141_36_195.

Genes: k141_79_247, k141_53_56, k141_68_312, k141_76_345, k141_70_91, k141_36_197, k141_36_194, k141_36_195, k141_68_315, k141_69_284, k141_70_94, k141_68_313, k141_79_22, k141_94_127